AGORA2 Lactococcus lactis subsp lactis KF147: Butanoate metabolism
Organism: Lactococcus lactis subsp lactis KF147
4 reactions and 8 genes.
Reactions are grouped by the subsystem they have in other AGORA2 strains.

1. acetolactate decarboxylase, EC 4.1.1.5
   (S)-2-Acetolactate + H+ → (R)-Acetoin + CO2  (cytoplasm)
   Genes: LLKF_RS06420 or LLKF_RS05760
   MetaNetX MNXR79588

2. acetoin dehydrogenase complex, EC 2.3.1.190
   (R)-Acetoin + CoA + NAD+ ⇌ Acetaldehyde + Acetyl-CoA + H+ + NADH  (cytoplasm)
   Genes: LLKF_RS00220 and LLKF_RS00215 and LLKF_RS00210 and LLKF_RS00225
   MetaNetX MNXR9077

3. R R butanediol dehydrogenase, EC 1.1.1.4
   R R 2 3 Butanediol + NAD+ ⇌ (R)-Acetoin + H+ + NADH  (cytoplasm)
   Genes: LLKF_RS04720 or LLKF_RS04715
   MetaNetX MNXR79587

4. (S,S)-Butane-2,3-diol:NAD+ oxidoreductase, EC 1.1.1.76
   (S,S)-2,3-Butanediol + NAD+ ⇌ (S)-Acetoin + H+ + NADH  (cytoplasm)
   Genes: LLKF_RS04715
   MetaNetX MNXR7182